C5-Branched dibasic acid metabolism - Lacinutrix sp. WUR7
KEGG pathway lacw00660
Organism: Lacinutrix sp. WUR7 (Prokaryotes > Bacteria > Bacteroidota > Lacinutrix)
Derived from the reference map by orthology, which does not show that the pathway is active here.
Only part of this genome's gene assignments is listed here.
Class: Metabolism > Carbohydrate metabolism

Isoleucine biosynthesis, pyruvate => 2-oxobutanoate (module M00535, partly present):
Step 1: Pyruvate => (R)-2-Methylmalate. Reaction R07399.
Step 2: (R)-2-Methylmalate <=> 2-Methylmaleate. (R)-2-Methylmalate <=> 2-Methylmaleate + H2O (R03896, EC 4.2.1.35). Catalysed by 3-isopropylmalate/(R)-2-methylmalate dehydratase large subunit: leuC (FG167_08240); 3-isopropylmalate/(R)-2-methylmalate dehydratase small subunit: leuD (FG167_08235).
Step 3: 2-Methylmaleate <=> D-erythro-3-Methylmalate. 2-Methylmaleate + H2O <=> D-erythro-3-Methylmalate (R03898, EC 4.2.1.35). Catalysed by 3-isopropylmalate/(R)-2-methylmalate dehydratase large subunit: leuC; 3-isopropylmalate/(R)-2-methylmalate dehydratase small subunit: leuD.
Step 4: D-erythro-3-Methylmalate <=> 2-Oxobutanoate. 2-Oxobutanoate + CO2 + NADH + H+ <=> D-erythro-3-Methylmalate + NAD+ (R00994, EC 1.1.1.85). Catalysed by 3-isopropylmalate dehydrogenase: leuB (FG167_08230).

Further reactions:
  Pyruvate => (S)-2-Acetolactate. (S)-2-Acetolactate + CO2 <=> 2 Pyruvate (R00226, EC 2.2.1.6). Catalysed by acetolactate synthase I/II/III large subunit: ilvB (FG167_08130); acetolactate synthase I/III small subunit: ilvN (FG167_08135).
  (S)-2-Acetolactate => (R)-Acetoin. (S)-2-Acetolactate <=> (R)-Acetoin + CO2 (R02948, EC 4.1.1.5). Catalysed by acetolactate decarboxylase: budA (FG167_13710).
  Itaconate <=> Itaconyl-CoA. ATP + Itaconate + CoA <=> ADP + Orthophosphate + Itaconyl-CoA (R02404, EC 6.2.1.5). Catalysed by succinyl-CoA synthetase alpha subunit: sucD (FG167_13420); succinyl-CoA synthetase beta subunit: sucC (FG167_10640).
